One subsystem of Generic genome-scale metabolic model of Homo sapiens (vttresearch/Comp2GPR), a genome-scale metabolic model of Homo sapiens: 1642 reactions and 295 genes (part 10 of 10).
The model file names no subsystems; reactions are grouped by the subsystem or pathway that their identifiers have in BiGG, VMH, KEGG or MetaCyc, so a group may be only a fragment of its pathway.

- Na+ [cytosol] + octadecenoylcarnitine(5) [cytosol] => Na+ [extracellular] + octadecenoylcarnitine(5) [extracellular]. Transport of L-Oleoylcarnitine, encoded by SLC22A5.
- octadecenoylcarnitine(5) [extracellular] <=> octadecenoylcarnitine(5) [cytosol]. Transport of L-Oleoylcarnitine, no gene assigned.
- Na+ [cytosol] + stearoylcarnitine [cytosol] => Na+ [extracellular] + stearoylcarnitine [extracellular]. Transport of O-Octadecanoyl-R-Carnitine, encoded by SLC22A5.
- stearoylcarnitine [extracellular] <=> stearoylcarnitine [cytosol]. Transport of O-Octadecanoyl-R-Carnitine, no gene assigned.
- L-palmitoylcarnitine [cytosol] + Na+ [cytosol] => L-palmitoylcarnitine [extracellular] + Na+ [extracellular]. Transport of L-Palmitoylcarnitine, encoded by SLC22A5.
- L-palmitoylcarnitine [extracellular] <=> L-palmitoylcarnitine [cytosol]. Transport of L-Palmitoylcarnitine, no gene assigned.
- Na+ [cytosol] + palmitoleoyl-carnitine [cytosol] => Na+ [extracellular] + palmitoleoyl-carnitine [extracellular]. Transport of Palmitoleoyl-Carnitine, encoded by SLC22A5.
- palmitoleoyl-carnitine [extracellular] <=> palmitoleoyl-carnitine [cytosol]. Transport of Palmitoleoyl-Carnitine, no gene assigned.
- 12(S)-HPETE [cytosol] + ATP [cytosol] + H2O [cytosol] => 12(S)-HPETE [extracellular] + ADP [cytosol] + H+ [cytosol] + Pi [cytosol]. Transport of 12-Hydroperoxyeicosa-5, 8, 10, 14-Tetraenoate, by FATP (EC 3.1.1.4), no gene assigned. PMID 9831619, 5555776, 23104810. MetaNetX MNXR153765.
- 12(S)-HPETE [extracellular] => 12(S)-HPETE [cytosol]. Transport of 12-Hydroperoxyeicosa-5, 8, 10, 14-Tetraenoate, by Diffusion, no gene assigned. PMID 17494091, 17164132, 8593700.
- 15(S)-HPETE [cytosol] + ATP [cytosol] + H2O [cytosol] => 15(S)-HPETE [extracellular] + ADP [cytosol] + H+ [cytosol] + Pi [cytosol]. Transport of 15(S)-HPETE, Active Transport (EC 3.1.1.4), no gene assigned. PMID 23104810. MetaNetX MNXR153816.
- 15(S)-HPETE [extracellular] => 15(S)-HPETE [cytosol]. Transport of 15(S)-HPETE, Diffusion, no gene assigned. PMID 17494091, 17164132, 8593700.
- 5-aminolevulinate [cytosol] + 2 H+ [cytosol] <=> 5-aminolevulinate [extracellular] + 2 H+ [extracellular]. Transport of 5-Amino-4-Oxopentanoate, Proton Symport (EC 3.1.1.4), encoded by SLC15A1. PMID 19789362.
- 5-aminolevulinate [extracellular] + H+ [extracellular] => 5-aminolevulinate [cytosol] + H+ [cytosol]. 5-Aminolevulinate Transport in via Proton Symport, encoded by SLC15A1 or SLC36A1. PMID 19789362. MetaNetX MNXR95061.
- 11,12-EET [cytosol] + ATP [cytosol] + H2O [cytosol] => 11,12-EET [extracellular] + ADP [cytosol] + H+ [cytosol] + Pi [cytosol]. Transport of 11, 12-EET, FATP, no gene assigned. PMID 23104810.
- 11,12-EET [extracellular] => 11,12-EET [cytosol]. Transport of 11, 12-EET, Diffusion, no gene assigned. PMID 17494091, 17164132, 8593700.
- 14,15-EET [cytosol] + ATP [cytosol] + H2O [cytosol] => 14,15-EET [extracellular] + ADP [cytosol] + H+ [cytosol] + Pi [cytosol]. Transport of 14, 15-EET, Active Transport, no gene assigned. PMID 9831619, 5555776, 23104810. MetaNetX MNXR154993.
- 14,15-EET [extracellular] => 14,15-EET [cytosol]. Transport of 14, 15-EET, Diffusion, no gene assigned. PMID 17494091, 17164132, 8593700.
- 12(S)-HHT [cytosol] + ATP [cytosol] + H2O [cytosol] => 12(S)-HHT [extracellular] + ADP [cytosol] + H+ [cytosol] + Pi [cytosol]. Transport of 12S-HHT, FATP, no gene assigned. PMID 24653705, 9831619, 5555776, 23104810.
- 12(S)-HHT [extracellular] => 12(S)-HHT [cytosol]. Transport of 12S-HHT by Diffusion, no gene assigned. PMID 17494091, 17164132, 8593700.
- 15(S)-HETrE [cytosol] + ATP [cytosol] + H2O [cytosol] => 15(S)-HETrE [extracellular] + ADP [cytosol] + H+ [cytosol] + Pi [cytosol]. Transport of 15-Hydroxy- (8Z, 11Z, 13E)-Eicosatrienoate, Active Transport, no gene assigned. PMID 24653705, 9831619, 5555776, 23104810.
- 15(S)-HETrE [extracellular] + ATP [cytosol] + H2O [cytosol] => 15(S)-HETrE [cytosol] + ADP [cytosol] + H+ [cytosol] + Pi [cytosol]. Transport of 15-Hydroxy- (8Z, 11Z, 13E)-Eicosatrienoate, Active, encoded by SLC27A5 or SLC27A6 or SLC27A1 or SLC27A2 or SLC27A3 or SLC27A4. PMID 16868315, 17901542, 16357361, 17495600.
- 15(S)-HEPE [cytosol] + ATP [cytosol] + H2O [cytosol] => 15(S)-HEPE [extracellular] + ADP [cytosol] + H+ [cytosol] + Pi [cytosol]. Transport of 15(S)-HEPE, Active Transport, no gene assigned. PMID 24653705, 9831619, 5555776, 23104810. MetaNetX MNXR155185.
- 15(S)-HEPE [extracellular] => 15(S)-HEPE [cytosol]. Transport of 15(S)-HEPE, Diffusion, no gene assigned. PMID 17494091, 17164132, 8593700.
- 14,15-DiHETE [cytosol] + ATP [cytosol] + H2O [cytosol] => 14,15-DiHETE [extracellular] + ADP [cytosol] + H+ [cytosol] + Pi [cytosol]. Transport of 14, 15-DIHETE, Active Transport, no gene assigned. PMID 24653705, 9831619, 5555776, 23104810.
- 14,15-DiHETE [extracellular] => 14,15-DiHETE [cytosol]. Transport of 14, 15-DIHETE, Diffusion, no gene assigned. PMID 17494091, 17164132, 8593700.
- normetanephrine [extracellular] <=> normetanephrine [cytosol]. Transport of L-Normetanephrine, no gene assigned. PMID 24870542.
- 2 ATP [cytosol] + 2 H2O [cytosol] + 3 normetanephrine [cytosol] => 2 ADP [cytosol] + 2 H+ [cytosol] + 3 normetanephrine [extracellular] + 2 Pi [cytosol]. L-Normetanephrine Seceretion via Secretory Vesicle (ATP Driven), no gene assigned. PMID 21749716. MetaNetX MNXR102002.
- H+ [extracellular] + N-acetylneuraminate [extracellular] => H+ [cytosol] + N-acetylneuraminate [cytosol]. N-Acetylneuraminate Proton Symport (EC 3.1.4.12), no gene assigned. PMID 21749716. Rhea 28989, 28987; MetaNetX MNXR95291.
- N-acetylneuraminate [cytosol] => N-acetylneuraminate [extracellular]. N-Acetylneuraminate Export, no gene assigned. PMID 25901891. Rhea 28992, 28991.
- ATP [cytosol] + H2O [cytosol] + 1-Docosahexenoylglycerophosphocholine (Delta 4, 7, 10, 13, 16, 19), Sn1-Lpc (22:6) [cytosol] => ADP [cytosol] + H+ [cytosol] + Pi [cytosol] + 1-Docosahexenoylglycerophosphocholine (Delta 4, 7, 10, 13, 16, 19), Sn1-Lpc (22:6) [extracellular]. ABC-type xenobiotic transporter (EC 7.6.2.2, 7.6.2.1), encoded by ATP10A or ABCB4 or ATP8B1 or ATP8B2 or ABCA1. PMID 9070263, 11355874, 25947375. MetaNetX MNXR160373.
- 1-Docosahexenoylglycerophosphocholine (Delta 4, 7, 10, 13, 16, 19), Sn1-Lpc (22:6) [extracellular] => 1-Docosahexenoylglycerophosphocholine (Delta 4, 7, 10, 13, 16, 19), Sn1-Lpc (22:6) [cytosol]. ABC-type xenobiotic transporter (EC 7.6.2.2, 7.6.2.1), no gene assigned. PMID 10856719.
- ATP [cytosol] + H2O [cytosol] + 2-Linoleoylglycerophosphocholine [cytosol] => ADP [cytosol] + H+ [cytosol] + Pi [cytosol] + 2-Linoleoylglycerophosphocholine [extracellular]. Transport of 2-Linoleoylglycerophosphocholine (EC 7.6.2.2, 7.6.2.1), encoded by ATP10A or ABCB4 or ATP8B1 or ATP8B2 or ABCA1. PMID 9070263, 11355874, 25947375. MetaNetX MNXR160374.
- 2-Linoleoylglycerophosphocholine [extracellular] => 2-Linoleoylglycerophosphocholine [cytosol]. Transport of 2-Linoleoylglycerophosphocholine, Vescicular, no gene assigned. PMID 10856719.
- ATP [cytosol] + H2O [cytosol] + 2-Oleoylglycerophosphocholine [cytosol] => ADP [cytosol] + H+ [cytosol] + Pi [cytosol] + 2-Oleoylglycerophosphocholine [extracellular]. Transport of 2-Oleoylglycerophosphocholine (EC 7.6.2.2, 7.6.2.1), encoded by ATP10A or ABCB4 or ATP8B1 or ATP8B2 or ABCA1. PMID 9070263, 11355874, 25947375. MetaNetX MNXR160376.
- 2-Oleoylglycerophosphocholine [extracellular] => 2-Oleoylglycerophosphocholine [cytosol]. Transport of 2-Oleoylglycerophosphocholine, Vescicular, no gene assigned. PMID 10856719.
- ATP [cytosol] + H2O [cytosol] + 2-Stearoylglycerophosphocholine [cytosol] => ADP [cytosol] + H+ [cytosol] + Pi [cytosol] + 2-Stearoylglycerophosphocholine [extracellular]. Transport of 2-Stearoylglycerophosphocholine (EC 7.6.2.2, 7.6.2.1), encoded by ATP10A or ABCB4 or ATP8B1 or ATP8B2 or ABCA1. PMID 9070263, 11355874, 25947375.
- 2-Stearoylglycerophosphocholine [extracellular] => 2-Stearoylglycerophosphocholine [cytosol]. Transport of 2-Stearoylglycerophosphocholine, Vescicular, no gene assigned. PMID 10856719.
- ATP [cytosol] + H2O [cytosol] + 1-Arachidonoyl-Glycero-3-Phosphocholine [cytosol] => ADP [cytosol] + H+ [cytosol] + Pi [cytosol] + 1-Arachidonoyl-Glycero-3-Phosphocholine [extracellular]. Transport of 1-Arachidonoyl-Glycero-3-Phosphocholine (EC 7.6.2.2, 7.6.2.1), encoded by ATP10A or ABCB4 or ATP8B1 or ATP8B2 or ABCA1. PMID 9070263, 11355874, 25947375. MetaNetX MNXR160381.
- 1-Arachidonoyl-Glycero-3-Phosphocholine [extracellular] => 1-Arachidonoyl-Glycero-3-Phosphocholine [cytosol]. Transport of 1-Arachidonoyl-Glycero-3-Phosphocholine, Vescicular, no gene assigned. PMID 10856719.
- ATP [cytosol] + H2O [cytosol] + 1-Docosahexaenoylglycerophosphocholine [cytosol] => ADP [cytosol] + H+ [cytosol] + Pi [cytosol] + 1-Docosahexaenoylglycerophosphocholine [extracellular]. Transport of 1-Docosahexaenoylglycerophosphocholine (EC 7.6.2.2, 7.6.2.1), encoded by ATP10A or ABCB4 or ATP8B1 or ATP8B2 or ABCA1. PMID 9070263, 11355874, 25947375. MetaNetX MNXR160385.
- 1-Docosahexaenoylglycerophosphocholine [extracellular] => 1-Docosahexaenoylglycerophosphocholine [cytosol]. Transport of 1-Docosahexaenoylglycerophosphocholine, Vescicular, no gene assigned. PMID 10856719.
- ATP [cytosol] + H2O [cytosol] + 1-Eicosadienoylglycerophosphocholine (Delta 11,14) [cytosol] => ADP [cytosol] + H+ [cytosol] + Pi [cytosol] + 1-Eicosadienoylglycerophosphocholine (Delta 11,14) [extracellular]. Transport of 1-Eicosadienoylglycerophosphocholine (Delta 11, 14) (EC 7.6.2.2, 7.6.2.1), encoded by ATP10A or ABCB4 or ATP8B1 or ATP8B2 or ABCA1. PMID 9070263, 11355874, 25947375. MetaNetX MNXR160387.
- 1-Eicosadienoylglycerophosphocholine (Delta 11,14) [extracellular] => 1-Eicosadienoylglycerophosphocholine (Delta 11,14) [cytosol]. Transport of 1-Eicosadienoylglycerophosphocholine (Delta 11, 14), Vescicular, no gene assigned. PMID 10856719.
- ATP [cytosol] + H2O [cytosol] + 1-Eicosatrienoylglycerophosphocholine (Delta 11, 14, 17) [cytosol] => ADP [cytosol] + H+ [cytosol] + Pi [cytosol] + 1-Eicosatrienoylglycerophosphocholine (Delta 11, 14, 17) [extracellular]. Transport of 1-Eicosatrienoylglycerophosphocholine (Delta 11, 14, 17) (EC 7.6.2.2, 7.6.2.1), encoded by ATP10A or ABCB4 or ATP8B1 or ATP8B2 or ABCA1. PMID 9070263, 11355874, 25947375. MetaNetX MNXR160388.
- 1-Eicosatrienoylglycerophosphocholine (Delta 11, 14, 17) [extracellular] => 1-Eicosatrienoylglycerophosphocholine (Delta 11, 14, 17) [cytosol]. transport of 1-Eicosatrienoylglycerophosphocholine (cytosol to extracellular), no gene assigned. PMID 10856719.
- ATP [cytosol] + H2O [cytosol] + 1-Heptadecanoylglycerophosphocholine [cytosol] => ADP [cytosol] + H+ [cytosol] + Pi [cytosol] + 1-Heptadecanoylglycerophosphocholine [extracellular]. Transport of 1-Heptadecanoylglycerophosphocholine (EC 7.6.2.2, 7.6.2.1), encoded by ATP10A or ABCB4 or ATP8B1 or ATP8B2 or ABCA1. PMID 9070263, 11355874, 25947375.
- 1-Heptadecanoylglycerophosphocholine [extracellular] => 1-Heptadecanoylglycerophosphocholine [cytosol]. Transport of 1-Heptadecanoylglycerophosphocholine, Vescicular, no gene assigned. PMID 10856719.
- ATP [cytosol] + H2O [cytosol] + 1-Linoleoylglycerophosphocholine (Delta 9,12) [cytosol] => ADP [cytosol] + H+ [cytosol] + Pi [cytosol] + 1-Linoleoylglycerophosphocholine (Delta 9,12) [extracellular]. Transport of 1-Linoleoylglycerophosphocholine (Delta 9, 12) (EC 7.6.2.2, 7.6.2.1), encoded by ATP10A or ABCB4 or ATP8B1 or ATP8B2 or ABCA1. PMID 9070263, 11355874, 25947375. MetaNetX MNXR174611.
- 1-Linoleoylglycerophosphocholine (Delta 9,12) [extracellular] => 1-Linoleoylglycerophosphocholine (Delta 9,12) [cytosol]. Transport of 1-Linoleoylglycerophosphocholine (Delta 9, 12), Vescicular (EC 7.6.2.2, 7.6.2.1), no gene assigned. PMID 10856719.
- ATP [cytosol] + H2O [cytosol] + 1-Myristoylglycerophosphocholine [cytosol] => ADP [cytosol] + H+ [cytosol] + Pi [cytosol] + 1-Myristoylglycerophosphocholine [extracellular]. Transport of 1-Myristoylglycerophosphocholine (EC 7.6.2.2, 7.6.2.1), encoded by ATP10A or ABCB4 or ATP8B1 or ATP8B2 or ABCA1. PMID 9070263, 11355874, 25947375.
- 1-Myristoylglycerophosphocholine [extracellular] => 1-Myristoylglycerophosphocholine [cytosol]. Transport of 1-Myristoylglycerophosphocholine, Vescicular, no gene assigned. PMID 10856719.
- ATP [cytosol] + H2O [cytosol] + 1-Pentadecanoylglycerophosphocholine, Sn1-Lpc (15:0) [cytosol] => ADP [cytosol] + H+ [cytosol] + Pi [cytosol] + 1-Pentadecanoylglycerophosphocholine, Sn1-Lpc (15:0) [extracellular]. Transport of 1-Pentadecanoylglycerophosphocholine, Sn1-Lpc (15:0) (EC 7.6.2.2, 7.6.2.1), encoded by ATP10A or ABCB4 or ATP8B1 or ATP8B2 or ABCA1. PMID 9070263, 11355874, 25947375. MetaNetX MNXR160394.
- 1-Pentadecanoylglycerophosphocholine, Sn1-Lpc (15:0) [extracellular] => 1-Pentadecanoylglycerophosphocholine, Sn1-Lpc (15:0) [cytosol]. Transport of 1-Pentadecanoylglycerophosphocholine, Sn1-Lpc (15:0), Vescicular, no gene assigned. PMID 10856719.
- ATP [cytosol] + H2O [cytosol] + 1-Octadeca-Trienoylglycerophosphocholine, Sn1-Lpc (18:3, Delta 9, 12, 15) [cytosol] => ADP [cytosol] + H+ [cytosol] + Pi [cytosol] + 1-Octadeca-Trienoylglycerophosphocholine, Sn1-Lpc (18:3, Delta 9, 12, 15) [extracellular]. transport of 1-Octadeca-Trienoylglycerophosphocholine (cytosol to extracellular) (EC 7.6.2.2, 7.6.2.1), encoded by ATP10A or ABCB4 or ATP8B1 or ATP8B2 or ABCA1. PMID 9070263, 11355874, 25947375. MetaNetX MNXR160398.
- 1-Octadeca-Trienoylglycerophosphocholine, Sn1-Lpc (18:3, Delta 9, 12, 15) [extracellular] => 1-Octadeca-Trienoylglycerophosphocholine, Sn1-Lpc (18:3, Delta 9, 12, 15) [cytosol]. transport of 1-Octadeca-Trienoylglycerophosphocholine (cytosol to extracellular), no gene assigned. PMID 10856719.
- ATP [cytosol] + H2O [cytosol] + 1-Octadeca-Trienoylglycerophosphocholine, Sn1-Lpc (18:3, Delta 6, 9, 12) [cytosol] => ADP [cytosol] + H+ [cytosol] + Pi [cytosol] + 1-Octadeca-Trienoylglycerophosphocholine, Sn1-Lpc (18:3, Delta 6, 9, 12) [extracellular]. transport of 1-Octadeca-Trienoylglycerophosphocholine (cytosol to extracellular) (EC 7.6.2.2, 7.6.2.1), encoded by ATP10A or ABCB4 or ATP8B1 or ATP8B2 or ABCA1. PMID 9070263, 11355874, 25947375. MetaNetX MNXR160396.
- 1-Octadeca-Trienoylglycerophosphocholine, Sn1-Lpc (18:3, Delta 6, 9, 12) [extracellular] => 1-Octadeca-Trienoylglycerophosphocholine, Sn1-Lpc (18:3, Delta 6, 9, 12) [cytosol]. transport of 1-Octadeca-Trienoylglycerophosphocholine (cytosol to extracellular), no gene assigned. PMID 10856719.
- ATP [cytosol] + H2O [cytosol] + 1-Nonadecanoylglycerophosphocholine, Sn1-Lpc (19:0) [cytosol] => ADP [cytosol] + H+ [cytosol] + Pi [cytosol] + 1-Nonadecanoylglycerophosphocholine, Sn1-Lpc (19:0) [extracellular]. Transport of 1-NoNADecanoylglycerophosphocholine, Sn1-Lpc (19:0) (EC 7.6.2.2, 7.6.2.1), encoded by ATP10A or ABCB4 or ATP8B1 or ATP8B2 or ABCA1. PMID 9070263, 11355874, 25947375. MetaNetX MNXR160400.
- 1-Nonadecanoylglycerophosphocholine, Sn1-Lpc (19:0) [extracellular] => 1-Nonadecanoylglycerophosphocholine, Sn1-Lpc (19:0) [cytosol]. Transport of 1-NoNADecanoylglycerophosphocholine, Sn1-Lpc (19:0), Vescicular (EC 7.6.2.2, 7.6.2.1), no gene assigned. PMID 10856719.
- ATP [cytosol] + H2O [cytosol] + 1-Eicosenoylglycerophosphocholine (Delta 11) ,Sn1-Lpc (20:1) [cytosol] => ADP [cytosol] + H+ [cytosol] + Pi [cytosol] + 1-Eicosenoylglycerophosphocholine (Delta 11) ,Sn1-Lpc (20:1) [extracellular]. Transport of 1-Eicosenoylglycerophosphocholine (Delta 11) , Sn1-Lpc (20:1) (EC 7.6.2.2, 7.6.2.1), encoded by ATP10A or ABCB4 or ATP8B1 or ATP8B2 or ABCA1. PMID 9070263, 11355874, 25947375. MetaNetX MNXR160402.
- 1-Eicosenoylglycerophosphocholine (Delta 11) ,Sn1-Lpc (20:1) [extracellular] => 1-Eicosenoylglycerophosphocholine (Delta 11) ,Sn1-Lpc (20:1) [cytosol]. transport of 1-Eicosenoylglycerophosphocholine... (cytosol to extracellular) (EC 7.6.2.2, 7.6.2.1), no gene assigned. PMID 10856719.
- ATP [cytosol] + H2O [cytosol] + 1-Dihomo-Linolenoylglycerophosphocholine (20:3, Delta 8, 11, 14), Lysopc A C20:3 [cytosol] => ADP [cytosol] + H+ [cytosol] + Pi [cytosol] + 1-Dihomo-Linolenoylglycerophosphocholine (20:3, Delta 8, 11, 14), Lysopc A C20:3 [extracellular]. ABC-type xenobiotic transporter (EC 7.6.2.2, 7.6.2.1), encoded by ATP10A or ABCB4 or ATP8B1 or ATP8B2 or ABCA1. PMID 9070263, 11355874, 25947375. MetaNetX MNXR160404.
- 1-Dihomo-Linolenoylglycerophosphocholine (20:3, Delta 8, 11, 14), Lysopc A C20:3 [extracellular] => 1-Dihomo-Linolenoylglycerophosphocholine (20:3, Delta 8, 11, 14), Lysopc A C20:3 [cytosol]. ABC-type xenobiotic transporter (EC 7.6.2.2, 7.6.2.1), no gene assigned. PMID 10856719.
- ATP [cytosol] + H2O [cytosol] + 1-Eicosatetraenoylglycerophosphocholine (Delta 8, 11, 14, 17), Sn1-Lpc (20:4) [cytosol] => ADP [cytosol] + H+ [cytosol] + Pi [cytosol] + 1-Eicosatetraenoylglycerophosphocholine (Delta 8, 11, 14, 17), Sn1-Lpc (20:4) [extracellular]. transport of 1-Eicosatetraenoylglycerophosphocholine... (cytosol to extracellular) (EC 7.6.2.2, 7.6.2.1), encoded by ATP10A or ABCB4 or ATP8B1 or ATP8B2 or ABCA1. PMID 9070263, 11355874, 25947375.
- 1-Eicosatetraenoylglycerophosphocholine (Delta 8, 11, 14, 17), Sn1-Lpc (20:4) [extracellular] => 1-Eicosatetraenoylglycerophosphocholine (Delta 8, 11, 14, 17), Sn1-Lpc (20:4) [cytosol]. ABC-type xenobiotic transporter (EC 7.6.2.2, 7.6.2.1), no gene assigned. PMID 10856719.
- ATP [cytosol] + H2O [cytosol] + 1-Eicosapentenoylglycerophosphocholine (Delta 5, 8, 11, 14, 17), Sn1-Lpc (20:5) [cytosol] => ADP [cytosol] + H+ [cytosol] + Pi [cytosol] + 1-Eicosapentenoylglycerophosphocholine (Delta 5, 8, 11, 14, 17), Sn1-Lpc (20:5) [extracellular]. ABC-type xenobiotic transporter (EC 7.6.2.2, 7.6.2.1), encoded by ATP10A or ABCB4 or ATP8B1 or ATP8B2 or ABCA1. PMID 9070263, 11355874, 25947375. MetaNetX MNXR160408.
- 1-Eicosapentenoylglycerophosphocholine (Delta 5, 8, 11, 14, 17), Sn1-Lpc (20:5) [extracellular] => 1-Eicosapentenoylglycerophosphocholine (Delta 5, 8, 11, 14, 17), Sn1-Lpc (20:5) [cytosol]. ABC-type xenobiotic transporter (EC 7.6.2.2, 7.6.2.1), no gene assigned. PMID 10856719.
- ATP [cytosol] + H2O [cytosol] + 1-Docosatetraenoylglycerophosphocholine (Delta 7, 10, 13, 16), Sn1-Lpc (22:4) [cytosol] => ADP [cytosol] + H+ [cytosol] + Pi [cytosol] + 1-Docosatetraenoylglycerophosphocholine (Delta 7, 10, 13, 16), Sn1-Lpc (22:4) [extracellular]. transport of 1-Docosatetraenoylglycerophosphocholine... (cytosol to extracellular) (EC 7.6.2.2, 7.6.2.1), encoded by ATP10A or ABCB4 or ATP8B1 or ATP8B2 or ABCA1. PMID 9070263, 11355874, 25947375. MetaNetX MNXR160410.
- 1-Docosatetraenoylglycerophosphocholine (Delta 7, 10, 13, 16), Sn1-Lpc (22:4) [extracellular] => 1-Docosatetraenoylglycerophosphocholine (Delta 7, 10, 13, 16), Sn1-Lpc (22:4) [cytosol]. ABC-type xenobiotic transporter (EC 7.6.2.2, 7.6.2.1), no gene assigned. PMID 10856719.
- ATP [cytosol] + H2O [cytosol] + 1-Docosapentenoylglycerophosphocholine (Delta 7, 10, 13, 16, 19), Sn1-Lpc (22:5)-W3 [cytosol] => ADP [cytosol] + H+ [cytosol] + Pi [cytosol] + 1-Docosapentenoylglycerophosphocholine (Delta 7, 10, 13, 16, 19), Sn1-Lpc (22:5)-W3 [extracellular]. ABC-type xenobiotic transporter (EC 7.6.2.2, 7.6.2.1), encoded by ATP10A or ABCB4 or ATP8B1 or ATP8B2 or ABCA1. PMID 9070263, 11355874, 25947375. MetaNetX MNXR160414.
- 1-Docosapentenoylglycerophosphocholine (Delta 7, 10, 13, 16, 19), Sn1-Lpc (22:5)-W3 [extracellular] => 1-Docosapentenoylglycerophosphocholine (Delta 7, 10, 13, 16, 19), Sn1-Lpc (22:5)-W3 [cytosol]. ABC-type xenobiotic transporter (EC 7.6.2.2, 7.6.2.1), no gene assigned. PMID 10856719.
- ATP [cytosol] + H2O [cytosol] + 1-Docosapentenoylglycerophosphocholine (Delta 4, 7, 10, 13, 16), Sn1-Lpc (22:5)-W6 [cytosol] => ADP [cytosol] + H+ [cytosol] + Pi [cytosol] + 1-Docosapentenoylglycerophosphocholine (Delta 4, 7, 10, 13, 16), Sn1-Lpc (22:5)-W6 [extracellular]. ABC-type xenobiotic transporter (EC 7.6.2.2, 7.6.2.1), encoded by ATP10A or ABCB4 or ATP8B1 or ATP8B2 or ABCA1. PMID 9070263, 11355874, 25947375. MetaNetX MNXR160412.
- 1-Docosapentenoylglycerophosphocholine (Delta 4, 7, 10, 13, 16), Sn1-Lpc (22:5)-W6 [extracellular] => 1-Docosapentenoylglycerophosphocholine (Delta 4, 7, 10, 13, 16), Sn1-Lpc (22:5)-W6 [cytosol]. ABC-type xenobiotic transporter (EC 7.6.2.2, 7.6.2.1), no gene assigned. PMID 10856719.
- ATP [cytosol] + H2O [cytosol] + 1-Lignocericylglycerophosphocholine (24:0), Lysopc A C24 [cytosol] => ADP [cytosol] + H+ [cytosol] + Pi [cytosol] + 1-Lignocericylglycerophosphocholine (24:0), Lysopc A C24 [extracellular]. Transport of 1-Lignocericylglycerophosphocholine (24:0), Lysopc A C24 (EC 7.6.2.2, 7.6.2.1), encoded by ATP10A or ABCB4 or ATP8B1 or ATP8B2 or ABCA1. PMID 9070263, 11355874, 25947375.
- 1-Lignocericylglycerophosphocholine (24:0), Lysopc A C24 [extracellular] => 1-Lignocericylglycerophosphocholine (24:0), Lysopc A C24 [cytosol]. transport of 1-Lignocericylglycerophosphocholine (cytosol to extracellular) (EC 7.6.2.2, 7.6.2.1), no gene assigned. PMID 10856719.
- ATP [cytosol] + H2O [cytosol] + 1-Oleoylglycerophosphocholine (Delta 9) [cytosol] => ADP [cytosol] + H+ [cytosol] + Pi [cytosol] + 1-Oleoylglycerophosphocholine (Delta 9) [extracellular]. Transport of 1-Oleoylglycerophosphocholine (Delta 9) (EC 7.6.2.2, 7.6.2.1), encoded by ATP10A or ABCB4 or ATP8B1 or ATP8B2 or ABCA1. PMID 9070263, 11355874, 25947375.
- 1-Oleoylglycerophosphocholine (Delta 9) [extracellular] => 1-Oleoylglycerophosphocholine (Delta 9) [cytosol]. Transport of 1-Oleoylglycerophosphocholine (Delta 9), Vescicular (EC 7.6.2.2, 7.6.2.1), no gene assigned. PMID 10856719.
- ATP [cytosol] + H2O [cytosol] + 1-Palmitoleoylglycerophosphocholine (Delta 9) [cytosol] => ADP [cytosol] + H+ [cytosol] + Pi [cytosol] + 1-Palmitoleoylglycerophosphocholine (Delta 9) [extracellular]. Transport of 1-Palmitoleoylglycerophosphocholine (Delta 9) (EC 7.6.2.2, 7.6.2.1), encoded by ATP10A or ABCB4 or ATP8B1 or ATP8B2 or ABCA1. PMID 9070263, 11355874, 25947375. MetaNetX MNXR174608.
- 1-Palmitoleoylglycerophosphocholine (Delta 9) [extracellular] => 1-Palmitoleoylglycerophosphocholine (Delta 9) [cytosol]. Transport of 1-Palmitoleoylglycerophosphocholine (Delta 9), Vescicular (EC 7.6.2.2, 7.6.2.1), no gene assigned. PMID 10856719.
- ATP [cytosol] + H2O [cytosol] + 1-Stearoylglycerophosphocholine [cytosol] => ADP [cytosol] + H+ [cytosol] + Pi [cytosol] + 1-Stearoylglycerophosphocholine [extracellular]. Transport of 1-Stearoylglycerophosphocholine (EC 7.6.2.2, 7.6.2.1), encoded by ATP10A or ABCB4 or ATP8B1 or ATP8B2 or ABCA1. PMID 9070263, 11355874, 25947375.
- 1-Stearoylglycerophosphocholine [extracellular] => 1-Stearoylglycerophosphocholine [cytosol]. Transport of 1-Stearoylglycerophosphocholine, Vescicular (EC 7.6.2.2, 7.6.2.1), no gene assigned. PMID 10856719.
- ATP [cytosol] + H2O [cytosol] + 1-Didecanoylglycerophosphoethanolamine (C12:0 Pe) [cytosol] => ADP [cytosol] + H+ [cytosol] + Pi [cytosol] + 1-Didecanoylglycerophosphoethanolamine (C12:0 Pe) [extracellular]. Transport of 1-Didecanoylglycerophosphoethanolamine (C12:0 Pe) (EC 7.6.2.1), encoded by (ATP11A and CDC50A) or (ATP11C and CDC50A). PMID 25947375.
- 1-Didecanoylglycerophosphoethanolamine (C12:0 Pe) [extracellular] => 1-Didecanoylglycerophosphoethanolamine (C12:0 Pe) [cytosol]. Transport of 1-Didecanoylglycerophosphoethanolamine (C12:0 Pe), Vescicular (EC 7.6.2.2, 7.6.2.1), no gene assigned. PMID 10856719.
- ATP [cytosol] + H2O [cytosol] + 1-Tridecanoylglycerophosphoethanolamine (C13:0 Pe) [cytosol] => ADP [cytosol] + H+ [cytosol] + Pi [cytosol] + 1-Tridecanoylglycerophosphoethanolamine (C13:0 Pe) [extracellular]. Transport of 1-Tridecanoylglycerophosphoethanolamine (C13:0 Pe) (EC 7.6.2.1), encoded by (ATP11A and CDC50A) or (ATP11C and CDC50A). PMID 25947375. MetaNetX MNXR162430.
- 1-Tridecanoylglycerophosphoethanolamine (C13:0 Pe) [extracellular] => 1-Tridecanoylglycerophosphoethanolamine (C13:0 Pe) [cytosol]. Transport of 1-Tridecanoylglycerophosphoethanolamine (C13:0 Pe), Vescicular (EC 7.6.2.2, 7.6.2.1), no gene assigned. PMID 10856719.
- ATP [cytosol] + H2O [cytosol] + 1-Myristoylglycerophosphoethanolamine (C14:0 Pe) [cytosol] => ADP [cytosol] + H+ [cytosol] + Pi [cytosol] + 1-Myristoylglycerophosphoethanolamine (C14:0 Pe) [extracellular]. Transport of 1-Myristoylglycerophosphoethanolamine (C14:0 Pe) (EC 7.6.2.1), encoded by (ATP11A and CDC50A) or (ATP11C and CDC50A). PMID 25947375.
- 1-Myristoylglycerophosphoethanolamine (C14:0 Pe) [extracellular] => 1-Myristoylglycerophosphoethanolamine (C14:0 Pe) [cytosol]. Transport of 1-Myristoylglycerophosphoethanolamine (C14:0 Pe), Vescicular (EC 7.6.2.2, 7.6.2.1), no gene assigned. PMID 10856719.
- ATP [cytosol] + H2O [cytosol] + 1-Pentadecanoylglycerophosphoethanolamine (C15:0 Pe) [cytosol] => ADP [cytosol] + H+ [cytosol] + Pi [cytosol] + 1-Pentadecanoylglycerophosphoethanolamine (C15:0 Pe) [extracellular]. Transport of 1-Pentadecanoylglycerophosphoethanolamine (C15:0 Pe) (EC 7.6.2.1), encoded by (ATP11A and CDC50A) or (ATP11C and CDC50A). PMID 25947375. MetaNetX MNXR160481.
- 1-Pentadecanoylglycerophosphoethanolamine (C15:0 Pe) [extracellular] => 1-Pentadecanoylglycerophosphoethanolamine (C15:0 Pe) [cytosol]. Transport of 1-Pentadecanoylglycerophosphoethanolamine (C15:0 Pe), Vescicular (EC 7.6.2.2, 7.6.2.1), no gene assigned. PMID 10856719.
- ATP [cytosol] + H2O [cytosol] + 1-Hexadecenoylglycerophosphoethanolamine (C16:1 Pe, Delta 9) [cytosol] => ADP [cytosol] + H+ [cytosol] + Pi [cytosol] + 1-Hexadecenoylglycerophosphoethanolamine (C16:1 Pe, Delta 9) [extracellular]. Transport of 1-Hexadecenoylglycerophosphoethanolamine (C16:1 Pe, Delta 9) (EC 7.6.2.1), encoded by (ATP11A and CDC50A) or (ATP11C and CDC50A). PMID 25947375. MetaNetX MNXR160482.
- 1-Hexadecenoylglycerophosphoethanolamine (C16:1 Pe, Delta 9) [extracellular] => 1-Hexadecenoylglycerophosphoethanolamine (C16:1 Pe, Delta 9) [cytosol]. transport of 1-Hexadecenoylglycerophosphoethanolamine (cytosol to extracellular) (EC 7.6.2.2, 7.6.2.1), no gene assigned. PMID 10856719.
- ATP [cytosol] + H2O [cytosol] + 1-Heptadecanoylglycerophosphoethanolamine (C17:0 Pe) [cytosol] => ADP [cytosol] + H+ [cytosol] + Pi [cytosol] + 1-Heptadecanoylglycerophosphoethanolamine (C17:0 Pe) [extracellular]. Transport of 1-Heptadecanoylglycerophosphoethanolamine (C17:0 Pe) (EC 7.6.2.1), encoded by (ATP11A and CDC50A) or (ATP11C and CDC50A). PMID 25947375. MetaNetX MNXR160483.
- 1-Heptadecanoylglycerophosphoethanolamine (C17:0 Pe) [extracellular] => 1-Heptadecanoylglycerophosphoethanolamine (C17:0 Pe) [cytosol]. Transport of 1-Heptadecanoylglycerophosphoethanolamine (C17:0 Pe), Vescicular (EC 7.6.2.2, 7.6.2.1), no gene assigned. PMID 10856719.
- ATP [cytosol] + H2O [cytosol] + 1-Eicosatrienoylglycerophosphoethanolamine (Delta 11, 14, 17), Lpe (20:3) [cytosol] => ADP [cytosol] + H+ [cytosol] + Pi [cytosol] + 1-Eicosatrienoylglycerophosphoethanolamine (Delta 11, 14, 17), Lpe (20:3) [extracellular]. 1-Eicosatrienoylglycerophosphoethanolamine (Delta 11, 14, 17), Lpe (20:3) (EC 7.6.2.1), encoded by (ATP11A and CDC50A) or (ATP11C and CDC50A). PMID 25947375. MetaNetX MNXR160484.
- 1-Eicosatrienoylglycerophosphoethanolamine (Delta 11, 14, 17), Lpe (20:3) [extracellular] => 1-Eicosatrienoylglycerophosphoethanolamine (Delta 11, 14, 17), Lpe (20:3) [cytosol]. transport of 1-Eicosatrienoylglycerophosphoethanolami... (cytosol to extracellular) (EC 7.6.2.2, 7.6.2.1), no gene assigned. PMID 10856719.
- ATP [cytosol] + H2O [cytosol] + 1-Docosahexenoylglyceroethanolamine (Delta 4, 7, 10, 13, 16, 19), Lpe (22:6) [cytosol] => ADP [cytosol] + H+ [cytosol] + Pi [cytosol] + 1-Docosahexenoylglyceroethanolamine (Delta 4, 7, 10, 13, 16, 19), Lpe (22:6) [extracellular]. transport of 1-Docosahexenoylglyceroethanolamine... (cytosol to extracellular) (EC 7.6.2.1), encoded by (ATP11A and CDC50A) or (ATP11C and CDC50A). PMID 25947375.
- 1-Docosahexenoylglyceroethanolamine (Delta 4, 7, 10, 13, 16, 19), Lpe (22:6) [extracellular] => 1-Docosahexenoylglyceroethanolamine (Delta 4, 7, 10, 13, 16, 19), Lpe (22:6) [cytosol]. ABC-type xenobiotic transporter (EC 7.6.2.2, 7.6.2.1), no gene assigned. PMID 10856719.
- ATP [cytosol] + H2O [cytosol] + 2-Linoleoylglycerophosphoethanolamine [cytosol] => ADP [cytosol] + H+ [cytosol] + Pi [cytosol] + 2-Linoleoylglycerophosphoethanolamine [extracellular]. Transport of 2-Linoleoylglycerophosphoethanolamine (EC 7.6.2.1), encoded by (ATP11A and CDC50A) or (ATP11C and CDC50A). PMID 25947375. MetaNetX MNXR160489.
- 2-Linoleoylglycerophosphoethanolamine [extracellular] => 2-Linoleoylglycerophosphoethanolamine [cytosol]. Transport of 2-Linoleoylglycerophosphoethanolamine, Vescicular (EC 7.6.2.2, 7.6.2.1), no gene assigned. PMID 10856719.
- ATP [cytosol] + H2O [cytosol] + 1-Arachidonoyl-Sn-Glycero-3-Phosphoethanolamine [cytosol] => ADP [cytosol] + H+ [cytosol] + Pi [cytosol] + 1-Arachidonoyl-Sn-Glycero-3-Phosphoethanolamine [extracellular]. Transport of 1-Arachidonoyl-Sn-Glycero-3-Phosphoethanolamine (EC 7.6.2.1), encoded by (ATP11A and CDC50A) or (ATP11C and CDC50A). PMID 25947375.
- 1-Arachidonoyl-Sn-Glycero-3-Phosphoethanolamine [extracellular] => 1-Arachidonoyl-Sn-Glycero-3-Phosphoethanolamine [cytosol]. Transport of 1-Arachidonoyl-Sn-Glycero-3-Phosphoethanolamine, Vescicular (EC 7.6.2.2, 7.6.2.1), no gene assigned. PMID 10856719.
- ATP [cytosol] + H2O [cytosol] + 1-Dihomo-Linolenoylglycerophosphoethanolamine (20:3, Delta 8, 11, 14) [cytosol] => ADP [cytosol] + H+ [cytosol] + Pi [cytosol] + 1-Dihomo-Linolenoylglycerophosphoethanolamine (20:3, Delta 8, 11, 14) [extracellular]. Transport of 1-Dihomo-Linolenoylglycerophosphoethanolamine (20:3, Delta 8, 11, 14) (EC 7.6.2.1), encoded by (ATP11A and CDC50A) or (ATP11C and CDC50A). PMID 25947375. MetaNetX MNXR160504.
- 1-Dihomo-Linolenoylglycerophosphoethanolamine (20:3, Delta 8, 11, 14) [extracellular] => 1-Dihomo-Linolenoylglycerophosphoethanolamine (20:3, Delta 8, 11, 14) [cytosol]. ABC-type xenobiotic transporter (EC 7.6.2.2, 7.6.2.1), no gene assigned. PMID 10856719.
- ATP [cytosol] + H2O [cytosol] + 1-Linoleoylglycerophosphoethanolamine (Delta 9,12) [cytosol] => ADP [cytosol] + H+ [cytosol] + Pi [cytosol] + 1-Linoleoylglycerophosphoethanolamine (Delta 9,12) [extracellular]. Transport of 1-Linoleoylglycerophosphoethanolamine (Delta 9, 12) (EC 7.6.2.1), encoded by (ATP11A and CDC50A) or (ATP11C and CDC50A). PMID 25947375.
- 1-Linoleoylglycerophosphoethanolamine (Delta 9,12) [extracellular] => 1-Linoleoylglycerophosphoethanolamine (Delta 9,12) [cytosol]. Transport of 1-Linoleoylglycerophosphoethanolamine (Delta 9, 12), Vescicular (EC 7.6.2.2, 7.6.2.1), no gene assigned. PMID 10856719.
- ATP [cytosol] + H2O [cytosol] + 1-Palmitoylglycerophosphoethanolamine [cytosol] => ADP [cytosol] + H+ [cytosol] + Pi [cytosol] + 1-Palmitoylglycerophosphoethanolamine [extracellular]. Transport of 1-Palmitoylglycerophosphoethanolamine (EC 7.6.2.1), encoded by (ATP11A and CDC50A) or (ATP11C and CDC50A). PMID 25947375.
- 1-Palmitoylglycerophosphoethanolamine [extracellular] => 1-Palmitoylglycerophosphoethanolamine [cytosol]. Transport of 1-Palmitoylglycerophosphoethanolamine, Vescicular (EC 7.6.2.1), no gene assigned. PMID 10856719.
- ATP [cytosol] + H2O [cytosol] + 1-Oleoylglycerophosphoethanolamine (Delta 9) [cytosol] => ADP [cytosol] + H+ [cytosol] + Pi [cytosol] + 1-Oleoylglycerophosphoethanolamine (Delta 9) [extracellular]. Transport of 1-Oleoylglycerophosphoethanolamine (Delta 9) (EC 7.6.2.1), encoded by (ATP11A and CDC50A) or (ATP11C and CDC50A). PMID 25947375. MetaNetX MNXR160514.
- 1-Oleoylglycerophosphoethanolamine (Delta 9) [extracellular] => 1-Oleoylglycerophosphoethanolamine (Delta 9) [cytosol]. Transport of 1-Oleoylglycerophosphoethanolamine (Delta 9), Vescicular (EC 7.6.2.1), no gene assigned. PMID 10856719.
- ATP [cytosol] + H2O [cytosol] + 1-Palmitoylglycerophosphocholine [cytosol] => ADP [cytosol] + H+ [cytosol] + Pi [cytosol] + 1-Palmitoylglycerophosphocholine [extracellular]. Transport of 1-Palmitoylglycerophosphocholine (EC 7.6.2.2, 7.6.2.1), encoded by ATP10A or ABCB4 or ATP8B1 or ATP8B2 or ABCA1. PMID 9070263, 11355874, 25947375. MetaNetX MNXR174607.
- 1-Palmitoylglycerophosphocholine [extracellular] => 1-Palmitoylglycerophosphocholine [cytosol]. Transport of 1-Palmitoylglycerophosphocholine, Vescicular (EC 7.6.2.2, 7.6.2.1), no gene assigned. PMID 10856719.
- ATP [cytosol] + H2O [cytosol] + 1-Stearoylglycerophosphoethanolamine [cytosol] => ADP [cytosol] + H+ [cytosol] + Pi [cytosol] + 1-Stearoylglycerophosphoethanolamine [extracellular]. Transport of 1-Stearoylglycerophosphoethanolamine (EC 7.6.2.1), encoded by (ATP11A and CDC50A) or (ATP11C and CDC50A). PMID 25947375. MetaNetX MNXR160533.
- 1-Stearoylglycerophosphoethanolamine [extracellular] => 1-Stearoylglycerophosphoethanolamine [cytosol]. Transport of 1-Stearoylglycerophosphoethanolamine, Vescicular (EC 7.6.2.1), no gene assigned. PMID 10856719.
- methylamine [cytosol] <=> methylamine [extracellular]. Facilitated Diffusion via Aquaporin into Extracellular Space (EC 7.6.2.2), encoded by AQP8. PMID 15948717.
- H+ [cytosol] + methylamine [extracellular] <=> H+ [extracellular] + methylamine [cytosol]. Rh (methylamine), encoded by RHBG or RHCG.
- hexadecenoylcarnitine(9) [extracellular] + Na+ [extracellular] => hexadecenoylcarnitine(9) [cytosol] + Na+ [cytosol]. Uptake via Octn2 Transporter into Extracellular Space, encoded by SLC1A5 or SLC22A5. PMID 9685390, 11306651.
- hexadecenoylcarnitine(9) [cytosol] <=> hexadecenoylcarnitine(9) [extracellular]. Passive Diffusion into Extracellular Space, no gene assigned. PMID 26037250.
- glucosylceramide pool [Golgi apparatus] => glucosylceramide pool [extracellular]. Vesicle Transport of Glucosylceramide from Golgi to Extracellular, no gene assigned.
- ATP [Golgi apparatus] + glucosylceramide pool [extracellular] + H2O [Golgi apparatus] => ADP [Golgi apparatus] + glucosylceramide pool [Golgi apparatus] + H+ [Golgi apparatus] + Pi [Golgi apparatus]. Endocytosis of Glucosylceramide, no gene assigned.
- ATP [lysosome] + glucosylceramide pool [extracellular] + H2O [lysosome] => ADP [lysosome] + glucosylceramide pool [lysosome] + H+ [lysosome] + Pi [lysosome]. Endocytosis of Glucosylceramide, no gene assigned.
Boundary reactions, extracellular, both ways: 1-organyl-2-lyso-sn-glycero-3-phosphocholine.

Subsystem: Transport, extracellular